Biosynthesis of unsaturated fatty acids in Rhizobium etli (strain CFN 42 / ATCC 51251)
Subsystem of Path2Models BMID000000141631, a genome-scale metabolic model of Rhizobium etli (strain CFN 42 / ATCC 51251). It holds 13 reactions and 25 genes.
The model assigns no subsystems; reactions are grouped by the KEGG pathway of their KEGG reaction, so a group may be only a fragment of its pathway. Arrows are two-way because the pipeline did not curate directions.

1. R07765 (MNXR1839_i), EC 1.3.1.93
   H(+) + NADH(2-) + (2E)-Octadecenoyl-[acp] <=> Octadecanoyl-[acyl-carrier protein] + NAD(+)  (intracellular)
   Genes: RHE_CH00109 or RHE_CH00938

2. Acyl-[acyl-carrier-protein],hydrogen-donor:oxygen oxidoreductase (MNXR59480_i), EC 1.14.19.2
   Oleoyl-[acyl-carrier protein] + 2 H2O + an oxidized electron acceptor <=> Octadecanoyl-[acyl-carrier protein] + AH2 + dioxygen  (intracellular)
   Genes: RHE_CH00426

3. steroyl-CoA,hydrogen-donor:oxygen oxidoreductase (MNXR14994_i), EC 1.14.19.1
   2 H(+) + 2 ferrocytochrome b5 + stearoyl-CoA(4-) + dioxygen <=> 2 ferricytochrome b5 + 2 H2O + oleoyl-CoA(4-)  (intracellular)
   Genes: RHE_CH00426 or MetaCyc_GJJ0_4276_MONOMER or MetaCyc_GJJ0_780_MONOMER or MetaCyc_GJJ0_429_MONOMER

4. Oleoyl-CoA hydrolase (MNXR1991_i), EC 3.1.2.-, 3.1.2.2, 3.1.2.20
   H2O + oleoyl-CoA(4-) <=> H(+) + CoA + oleate  (intracellular)
   Genes: RHE_CH03975 or RHE_CH03937

5. R07764 (MNXR148_i), EC 4.2.1.134
   H2O + (2E)-Octadecenoyl-[acp] <=> 3-Hydroxyoctadecanoyl-[acp]  (intracellular)
   Genes: RHE_CH01922 or RHE_CH02477

6. R07763 (MNXR192_i), EC 1.1.1.100
   H(+) + 3-Oxostearoyl-[acp] + NADPH <=> 3-Hydroxyoctadecanoyl-[acp] + NADP(+)  (intracellular)
   Genes: RHE_CH01047 or RHE_CH01307 or RHE_CH01443 or RHE_CH03352 or RHE_PE00207 or RHE_PF00144

7. R07759 (MNXR60504_i), EC 1.1.1.-, 1.1.1.211, 1.1.1.330
   H(+) + 3-oxooctadecanoyl-CoA(4-) + NADPH <=> 3-hydroxyoctadecanoyl-CoA(4-) + NADP(+)  (intracellular)
   Genes: RHE_CH01047 or RHE_CH01307 or RHE_CH01443 or RHE_CH03352 or RHE_PE00207 or RHE_PF00144

8. R07760 (MNXR55317_i), EC 4.2.1.-, 4.2.1.134, 4.2.1.17, 4.2.1.74
   H2O + trans-2-octadecenoyl-CoA(4-) <=> 3-hydroxyoctadecanoyl-CoA(4-)  (intracellular)

9. R07762 (MNXR36453_i), EC 2.3.1.179, 2.3.1.199, 2.3.1.41
   CO(2) + 3-Oxostearoyl-[acp] + holo-[acyl-carrier protein] <=> carboxyacetyl-[acyl-carrier protein] + palmitoyl-[acyl-carrier protein]  (intracellular)
   Genes: RHE_CH01445 or RHE_CH02120 or RHE_CH02475 or RHE_CH02476 or RHE_CH00108

10. R07951 (MNXR44311_i), EC 4.2.1.-
   H2O + (2E,6Z,9Z,12Z,15Z,18Z)-Tetracosahexa-2,6,9,12,15,18-enoyl-CoA <=> (6Z,9Z,12Z,15Z,18Z)-3-Hydroxytetracosapenta-6,9,12,15,18-enoyl-CoA  (intracellular)
   Genes: RHE_CH00559

11. Palmitoyl-CoA hydrolase (MNXR1988_i), EC 3.1.2.2, 3.1.2.22
   H2O + palmitoyl-CoA <=> H(+) + palmitate + CoA  (intracellular)
   Genes: RHE_CH02548 or RHE_CH03975 or RHE_CH03937 or RHE_CH00478 or RHE_PF00013

12. Stearoyl-CoA hydrolase (MNXR1990_i), EC 3.1.2.2, 3.1.2.20
   H2O + stearoyl-CoA(4-) <=> H(+) + CoA + stearate  (intracellular)
   Genes: RHE_CH03975 or RHE_CH03937

13. R07935 (MNXR44302_i), EC 4.2.1.-, 4.2.1.74
   H2O + (2E,6Z,9Z,12Z,15Z,18Z,21Z)-Tetracosahepta-2,6,9,12,15,18,21-enoyl- CoA <=> (6Z,9Z,12Z,15Z,18Z,21Z)-3-Hydroxytetracosahexa-6,9,12,15,18,21- enoyl-CoA  (intracellular)
   Genes: RHE_CH00559